One subsystem of SRR22360818_bin.16 (ParkinsonLab/Chicken_microbiome), a genome-scale metabolic model of an organism or community that the file does not name: 5 reactions and 1 gene.

1. 6-Phospho-D-gluconate hydro-lyase(2-dehydro-3-deoxy-6-phospho-D-gluconate-forming), EC 4.2.1.12
   6-Phospho-D-gluconate → H2O + 2-Keto-3-deoxy-6-phosphogluconate  (cytosol)
   Genes: k141_5338_1854_199
   KEGG R02036; MetaNetX MNXR97898

2. 2-dehydro-3-deoxy-D-gluconate-6-phosphate D-glyceraldehyde-3-phosphate-lyase, EC 4.1.2.55, 4.1.2.14
   2-Keto-3-deoxy-6-phosphogluconate ⇌ Pyruvate + Glyceraldehyde3-phosphate  (cytosol)
   KEGG R05605; MetaNetX MNXR97897

3. 2-dehydro-3-deoxy-D-galactonate-6-phosphate D-glyceraldehyde-3-phosphate-lyase (pyruvate-forming), EC 4.1.2.55, 4.1.2.14
   2-Dehydro-3-deoxy-D-galactonate 6-phosphate ⇌ Pyruvate + Glyceraldehyde3-phosphate  (cytosol)
   KEGG R01064; MetaNetX MNXR97220

4. D-4-Hydroxy-2-oxoglutarate glyoxylate-lyase, EC 4.1.2.55, 4.1.2.14
   (2R)-2-hydroxy-4-oxopentanedioate ⇌ Glyoxalate + Pyruvate  (cytosol)

5. 6-Phospho-D-gluconate hydro-lyase(2-dehydro-3-deoxy-6-phospho-D-gluconate-forming), EC 4.2.1.12
   6-Phospho-D-gluconate → H2O + 2-Dehydro-3-deoxy-D-galactonate 6-phosphate  (cytosol)
   Genes: k141_5338_1854_199

Subsystem: Entner-Doudoroff shunt